One subsystem of SRR9220406.asm1 (Gibbons-Lab/2021_microbiome_course_data), a genome-scale metabolic model of an organism or community that the file does not name: 4 reactions and 6 genes.
The model file names no subsystems; reactions are grouped by the subsystem or pathway that their identifiers have in BiGG, VMH, KEGG or MetaCyc, so a group may be only a fragment of its pathway.

1. Selenate adenylyltransferase, EC 2.7.7.4
   ATP + H+ + Selenate => Adenylylselenate + Diphosphate  (cytosol)
   Genes: k141_106_249 or (k141_106_247 and k141_106_248)

2. Adenylyl-selenate kinase, EC 2.7.1.25
   Adenylylselenate + ATP => 3'-Phosphoadenylylselenate + ADP + H+  (cytosol)
   Genes: k141_106_249 or (k141_106_247 and k141_106_248)

3. O3-Acetyl-L-serine acetate-lyase (adding hydrogen sulfide), cytosol, EC 2.5.1.47
   O-Acetyl-L-serine + Selenide => Acetate + Selenocysteine  (cytosol)
   Genes: k141_134_79 or k141_134_85

4. Selenocysteine lyase (nadph)
   NADPH + Selenocysteine => L-Alanine + NADP+ + Selenide  (cytosol)
   Genes: k141_139_69

Genes: k141_134_79, k141_134_85, k141_106_249, k141_106_247, k141_106_248, k141_139_69

Subsystem: Selenoamino acid metabolism